agita_genomic (mishakula-group/Dechloromonas_agitata_GSM): PWY3O-1743
Organism: an organism or community that the file does not name
3 reactions and 3 genes.

1. ATP:D-mannose 6-phosphotransferase (AM6PTh), EC 2.7.1.7
   ATP-c0 + D-Mannose-c0 → H+-c0 + ADP-c0 + D-mannose-6-phosphate-c0  (cytosol)
   Genes: NZ_KI912532_1_1518176_1517277 or NZ_KI912532_1_839601_840488

2. D-mannose-6-phosphate aldose-ketose-isomerase (rxn00559_c0), EC 5.3.1.8
   D-mannose-6-phosphate-c0 ⇌ D-fructose-6-phosphate  (cytosol)
   Genes: NZ_KI912532_1_2814150_2812711

3. D-mannose-6-phosphate aldose-ketose-isomerase (rxn15270_c0), EC 5.3.1.8
   D-mannose-6-phosphate-c0 ⇌ beta-D-Fructose 6-phosphate-c0  (cytosol)
   Genes: NZ_KI912532_1_2814150_2812711

Genes: NZ_KI912532_1_2814150_2812711, NZ_KI912532_1_1518176_1517277, NZ_KI912532_1_839601_840488